One subsystem of AGORA 1.03 Capnocytophaga granulosa ATCC 51502, a genome-scale metabolic model of Capnocytophaga granulosa ATCC 51502: 8 reactions and 2 genes.

- ATP + Cobinamide + H+ <-> Adenosyl cobinamide + triphosphate(5-) in the cytosol. Cobinamide adenyltransferase (EC 2.5.1.17), encoded by unknown gene.
- Adenosyl cobinamide + ATP -> Adenosyl cobinamide phosphate + ADP + H+ in the cytosol. Adenosyl cobinamide kinase (EC 2.7.1.156), encoded by unknown gene.
- Adenosyl cobinamide phosphate + GTP + H+ -> Adenosine-GDP-cobinamide + Diphosphate in the cytosol. Adenosyl cobinamide phosphate guanyltransferase (EC 2.7.7.62), encoded by unknown gene.
- Adenosine-GDP-cobinamide + N1-(alpha-D-ribosyl)-5,6-dimethylbenzimidazole -> Adenosylcobalamin + GMP + H+ in the cytosol. Adenosylcobalamin 5-phosphate synthase (EC 2.7.8.26), encoded by unknown gene.
- cobalt-precorrin 8 <-> Cobyrinate in the cytosol. precorrin-8X methylmutase (EC 5.4.99.60), encoded by g.32240.CDS.685.
- 2 S-Adenosyl-L-methionine + Coproporphyrinogen III -> 2 CO2 + 2 5-Deoxyadenosine + 2 L-methionine + Protoporphyrinogen IX in the cytosol. Oxygen Independent coproporphyrinogen-III oxidase (EC 1.3.98.3, 1.3.99.22), encoded by g.32240.CDS.1310.
- H+ + Precorrin 8 -> Hydrogenobyrinate in the cytosol. precorrin-8X methylmutase (EC 5.4.99.61), encoded by g.32240.CDS.685.
- N1-(5-Phospho-alpha-D-ribosyl)-5,6-dimethylbenzimidazole + H2O -> phosphate + N1-(alpha-D-ribosyl)-5,6-dimethylbenzimidazole in the cytosol. alpha-ribazole 5-phosphate phosphatase (EC 3.1.3.73), encoded by unknown gene.

Genes: g.32240.CDS.685, g.32240.CDS.1310

Subsystem: Vitamin B12 metabolism